One subsystem of GCF_009876375.1 (pascalaldo/bigg_models_data), a genome-scale metabolic model of an organism or community that the file does not name: 21 reactions and 28 genes.
The model file names no subsystems; reactions are grouped by the subsystem or pathway that their identifiers have in BiGG, VMH, KEGG or MetaCyc, so a group may be only a fragment of its pathway.

1. Homoserine O trans acetylase, EC 2.3.1.31
   Acetyl-CoA + L-Homoserine → O Acetyl L homoserine + CoA  (cytosol)
   Genes: CLOINNGCF_009876375_08680 or CLOINNGCF_009876375_21825

2. O acetylhomoserine  thiol  lyase, EC 2.5.1.49
   O Acetyl L homoserine + Methanethiol → Acetate + H+ + L-Methionine  (cytosol)
   Genes: CLOINNGCF_009876375_08870 and CLOINNGCF_009876375_21830

3. Methionine adenosyltransferase, EC 2.5.1.6
   ATP + H2O + L-Methionine → S-Adenosyl-L-methionine + Phosphate + Diphosphate  (cytosol)
   Genes: CLOINNGCF_009876375_12890 or CLOINNGCF_009876375_18135 or CLOINNGCF_009876375_20015

4. Cytosine 5 methyltransferase, EC 2.1.1.37
   S-Adenosyl-L-methionine + Cytosine ⇌ 5-Methylcytosine + S-Adenosyl-L-homocysteine + H+  (cytosol)
   Genes: CLOINNGCF_009876375_07790 or CLOINNGCF_009876375_16700

5. S-adenosylhomocysteine nucleosidase, EC 3.2.2.9
   S-Adenosyl-L-homocysteine + H2O → Adenine + S-Ribosyl-L-homocysteine  (cytosol)
   Genes: CLOINNGCF_009876375_00585 or CLOINNGCF_009876375_09115

6. S-ribosylhomocysteine cleavage enzyme, EC 4.4.1.21
   S-Ribosyl-L-homocysteine → 4,5-dihydroxy-2,3-pentanedione + L-Homocysteine  (cytosol)
   Genes: CLOINNGCF_009876375_17165

7. 4,5-dihydroxy-2,3-pentanedione cyclization (spontaneous)
   4,5-dihydroxy-2,3-pentanedione → (2R,4S)-2-methyl-2,4-dihydroxydihydrofuran-3-one  (cytosol)
   Genes: none (spontaneous)

8. (2R,4S)-2-methyl-2,3,3,4-tetrahydroxytetrahydrofuran synthesis (spontaneous)
   H2O + (2R,4S)-2-methyl-2,4-dihydroxydihydrofuran-3-one → (2R,4S)-2-methyl-2,3,3,4-tetrahydroxytetrahydrofuran  (cytosol)
   Genes: none (spontaneous)

9. Adenosylhomocysteinase, EC 3.3.1.1
   S-Adenosyl-L-homocysteine + H2O ⇌ Adenosine + L-Homocysteine  (cytosol)
   Genes: CLOINNGCF_009876375_00585

10. Homocysteine S-methyltransferase, EC 2.1.1.10
   S-Adenosyl-L-methionine + L-Homocysteine → S-Adenosyl-L-homocysteine + H+ + L-Methionine  (cytosol)
   Genes: CLOINNGCF_009876375_01850 or CLOINNGCF_009876375_11750

11. Methionine g lyase, EC 4.4.1.11
   H2O + L-Methionine → 2-Oxobutanoate + Methanethiol + Ammonium  (cytosol)

12. Methionine oxidation (spontaneous)
   Hydrogen peroxide + L-Methionine → H2O + L-Methionine Sulfoxide  (cytosol)
   Genes: none (spontaneous)

13. L-methionine-S-oxide reductase, EC 1.8.4.13, 1.8.4.14
   L-Methionine Sulfoxide + Reduced thioredoxin → H2O + L-Methionine + Oxidized thioredoxin  (cytosol)
   Genes: CLOINNGCF_009876375_00995 or CLOINNGCF_009876375_02410 or CLOINNGCF_009876375_10325 or CLOINNGCF_009876375_16075 or (CLOINNGCF_009876375_00995 and CLOINNGCF_009876375_02410) or (CLOINNGCF_009876375_00995 and CLOINNGCF_009876375_16075) or (CLOINNGCF_009876375_00995 and CLOINNGCF_009876375_17690) or (CLOINNGCF_009876375_00995 and CLOINNGCF_009876375_19425) or (CLOINNGCF_009876375_10325 and CLOINNGCF_009876375_17690) or (CLOINNGCF_009876375_10325 and CLOINNGCF_009876375_19425)

14. Methionine oxidation 2 (spontaneous)
   Hydrogen peroxide + L-Methionine → H2O + L-methionine-R-sulfoxide  (cytosol)
   Genes: none (spontaneous)

15. L-methionine-R-sulfoxide reductase, EC 1.8.4.14
   L-methionine-R-sulfoxide + Reduced thioredoxin → H2O + L-Methionine + Oxidized thioredoxin  (cytosol)
   Genes: CLOINNGCF_009876375_00995 or CLOINNGCF_009876375_02410 or CLOINNGCF_009876375_10325 or CLOINNGCF_009876375_16075 or CLOINNGCF_009876375_19425 or (CLOINNGCF_009876375_00995 and CLOINNGCF_009876375_17690) or (CLOINNGCF_009876375_00995 and CLOINNGCF_009876375_19425) or (CLOINNGCF_009876375_02410 and CLOINNGCF_009876375_10325) or (CLOINNGCF_009876375_10325 and CLOINNGCF_009876375_16075) or (CLOINNGCF_009876375_10325 and CLOINNGCF_009876375_17690) or (CLOINNGCF_009876375_10325 and CLOINNGCF_009876375_19425)

16. Methionine synthase, EC 2.1.1.13
   5-Methyltetrahydrofolate + L-Homocysteine → H+ + L-Methionine + 5,6,7,8-Tetrahydrofolate  (cytosol)
   Genes: CLOINNGCF_009876375_00745 or CLOINNGCF_009876375_01850 or CLOINNGCF_009876375_01855

17. O-succinylhomoserine lyase (H2S), EC 2.5.1.-, 2.5.1.48
   Hydrogen sulfide + O-Succinyl-L-homoserine ⇌ H+ + L-Homocysteine + Succinate  (cytosol)
   Genes: CLOINNGCF_009876375_08680

18. O acetylhomoserine  thiol  lyase, EC 2.5.1.49
   O Acetyl L homoserine + Hydrogen sulfide → Acetate + H+ + L-Homocysteine  (cytosol)
   Genes: CLOINNGCF_009876375_08680 or CLOINNGCF_009876375_21830

19. Homoserine O-succinyltransferase, EC 2.3.1.46
   L-Homoserine + Succinyl-CoA → CoA + O-Succinyl-L-homoserine  (cytosol)
   Genes: CLOINNGCF_009876375_21825

20. O-succinylhomoserine lyase (L-cysteine), EC 2.5.1.48
   L-Cysteine + O-Succinyl-L-homoserine → L-Cystathionine + H+ + Succinate  (cytosol)
   Genes: CLOINNGCF_009876375_08680 or CLOINNGCF_009876375_21830

21. Cystathionine b-lyase, EC 4.4.1.8
   L-Cystathionine + H2O → L-Homocysteine + Ammonium + Pyruvate  (cytosol)
   Genes: CLOINNGCF_009876375_00955 or CLOINNGCF_009876375_06395 or CLOINNGCF_009876375_11805 or CLOINNGCF_009876375_12935 or CLOINNGCF_009876375_13430 or CLOINNGCF_009876375_15380

Subsystem: Methionine Metabolism